Pathway: Microbial metabolism in diverse environments - Neisseria macacae
KEGG pathway nmb01120
Organism: Neisseria macacae (Prokaryotes > Bacteria > Betaproteobacteria > Neisseria)
The steps and any description are KEGG's general ones. This genome's genes are matched to them by orthology.
Only part of this genome's gene assignments is listed here.
Class: Pathway map

## Pentose phosphate pathway (Pentose phosphate cycle) (module M00004, complete in this genome)
(1) beta-D-Glucose 6-phosphate <=> D-Glucono-1,5-lactone 6-phosphate. beta-D-Glucose 6-phosphate + NADP+ <=> D-Glucono-1,5-lactone 6-phosphate + NADPH + H+ (R02736, EC 1.1.1.363, 1.1.1.49). Catalysed by glucose-6-phosphate 1-dehydrogenase: zwf (MON40_03005). Alternatively: beta-D-Glucose 6-phosphate + NAD+ <=> D-Glucono-1,5-lactone 6-phosphate + NADH + H+ (R10907, EC 1.1.1.363). Catalysed by glucose-6-phosphate 1-dehydrogenase: zwf.
(2) D-Glucono-1,5-lactone 6-phosphate <=> 6-Phospho-D-gluconate. D-Glucono-1,5-lactone 6-phosphate + H2O <=> 6-Phospho-D-gluconate (R02035, EC 3.1.1.31). Catalysed by 6-phosphogluconolactonase: pgl (MON40_03000).
(3) 6-Phospho-D-gluconate <=> D-Ribulose 5-phosphate. 6-Phospho-D-gluconate + NADP+ <=> D-Ribulose 5-phosphate + CO2 + NADPH + H+ (R01528, EC 1.1.1.44). Catalysed by 6-phosphogluconate dehydrogenase: gnd (MON40_00370). Alternatively: 6-Phospho-D-gluconate + NAD+ <=> D-Ribulose 5-phosphate + CO2 + NADH + H+ (R10221, EC 1.1.1.343). Catalysed by 6-phosphogluconate dehydrogenase: gnd.
(4) D-Ribulose 5-phosphate <=> D-Xylulose 5-phosphate (R01529, EC 5.1.3.1). Catalysed by ribulose-phosphate 3-epimerase: rpe (MON40_06370).
(5) From the product of step 3: D-Ribulose 5-phosphate <=> D-Ribose 5-phosphate. D-Ribose 5-phosphate <=> D-Ribulose 5-phosphate (R01056, EC 5.3.1.6). Catalysed by ribose 5-phosphate isomerase A: rpiA (MON40_06535); ribose 5-phosphate isomerase B: MON40_05815.
(6) D-Ribose 5-phosphate + D-Xylulose 5-phosphate <=> Sedoheptulose 7-phosphate + D-Glyceraldehyde 3-phosphate. Sedoheptulose 7-phosphate + D-Glyceraldehyde 3-phosphate <=> D-Ribose 5-phosphate + D-Xylulose 5-phosphate (R01641, EC 2.2.1.1). Catalysed by transketolase: tkt (MON40_09250).
(7) Sedoheptulose 7-phosphate + D-Glyceraldehyde 3-phosphate <=> D-Erythrose 4-phosphate + D-Fructose 6-phosphate (R08575, EC 2.2.1.2). Catalysed by transaldolase: tal (MON40_02570).
(8) D-Erythrose 4-phosphate + D-Xylulose 5-phosphate <=> D-Fructose 6-phosphate + D-Glyceraldehyde 3-phosphate. D-Fructose 6-phosphate + D-Glyceraldehyde 3-phosphate <=> D-Erythrose 4-phosphate + D-Xylulose 5-phosphate (R01067, EC 2.2.1.1). Catalysed by transketolase: tkt.
(9) D-Fructose 6-phosphate <=> alpha-D-Glucose 6-phosphate. alpha-D-Glucose 6-phosphate <=> D-Fructose 6-phosphate (R13199, EC 5.3.1.9). Catalysed by glucose-6-phosphate isomerase: pgi (MON40_02980), pgi (MON40_11015).
(10) alpha-D-Glucose 6-phosphate <=> beta-D-Glucose 6-phosphate (R02739, EC 5.1.3.15, 5.3.1.9). Catalysed by glucose-6-phosphate 1-epimerase: MON40_04005; glucose-6-phosphate isomerase: pgi.

## Methylcitrate cycle (module M00982, complete in this genome)
(1) Oxaloacetate + Propanoyl-CoA <=> 2-Methylcitrate. 2-Methylcitrate + CoA <=> Propanoyl-CoA + Oxaloacetate + H2O (R00931, EC 2.3.3.5). Catalysed by 2-methylcitrate synthase: prpC (MON40_01900).
(2) 2-Methylcitrate <=> 2-Methyl-trans-aconitate. 2-Methylcitrate <=> 2-Methyl-trans-aconitate + H2O (R11263, EC 4.2.1.117). Catalysed by 2-methylcitrate dehydratase (2-methyl-trans-aconitate forming): acnD (MON40_01910).
(3) 2-Methyl-trans-aconitate <=> (Z)-But-2-ene-1,2,3-tricarboxylate (R11264, EC 5.3.3.-). Catalysed by 2-methylaconitate isomerase: prpF (MON40_01920).
(4) (Z)-But-2-ene-1,2,3-tricarboxylate <=> (2S,3R)-3-Hydroxybutane-1,2,3-tricarboxylate. (2S,3R)-3-Hydroxybutane-1,2,3-tricarboxylate <=> (Z)-But-2-ene-1,2,3-tricarboxylate + H2O (R04425, EC 4.2.1.99). Catalysed by aconitate hydratase 2 / 2-methylisocitrate dehydratase: acnB (MON40_04265).
(5) (2S,3R)-3-Hydroxybutane-1,2,3-tricarboxylate <=> Succinate. (2S,3R)-3-Hydroxybutane-1,2,3-tricarboxylate <=> Pyruvate + Succinate (R00409, EC 4.1.3.30). Catalysed by methylisocitrate lyase: prpB (MON40_01895).
(6) Succinate <=> Fumarate. Quinone + Succinate <=> Hydroquinone + Fumarate (R02164, EC 1.3.5.1). Catalysed by succinate dehydrogenase flavoprotein subunit: sdhA (MON40_05030); succinate dehydrogenase iron-sulfur subunit: MON40_05035; succinate dehydrogenase cytochrome b subunit: sdhC (MON40_05020); succinate dehydrogenase membrane anchor subunit: sdhD (MON40_05025).
(7) Fumarate <=> (S)-Malate. (S)-Malate <=> Fumarate + H2O (R01082, EC 4.2.1.2). Catalysed by fumarate hydratase, class I: MON40_09910; fumarate hydratase, class II: fumC (MON40_09415).
(8) (S)-Malate <=> Oxaloacetate. (S)-Malate + NAD+ <=> Oxaloacetate + NADH + H+ (R00342, EC 1.1.1.37). Catalysed by malate dehydrogenase: MON40_05400. Alternatively: (S)-Malate + Quinone <=> Oxaloacetate + Hydroquinone (R00361, EC 1.1.5.4). Catalysed by malate dehydrogenase (quinone): MON40_12140.

## Entner-Doudoroff pathway, glucose-6P => glyceraldehyde-3P + pyruvate (module M00008, complete in this genome)
(1) beta-D-Glucose 6-phosphate <=> D-Glucono-1,5-lactone 6-phosphate. Reaction R02736 (zwf), as in step 1 of module M00004.
(2) D-Glucono-1,5-lactone 6-phosphate <=> 6-Phospho-D-gluconate. Reaction R02035 (pgl), as in step 2 of module M00004.
(3) 6-Phospho-D-gluconate <=> 2-Dehydro-3-deoxy-6-phospho-D-gluconate. 6-Phospho-D-gluconate <=> 2-Dehydro-3-deoxy-6-phospho-D-gluconate + H2O (R02036, EC 4.2.1.12). Catalysed by phosphogluconate dehydratase: edd (MON40_03010).
(4) 2-Dehydro-3-deoxy-6-phospho-D-gluconate <=> D-Glyceraldehyde 3-phosphate + Pyruvate (R05605, EC 4.1.2.14). Catalysed by 2-dehydro-3-deoxyphosphogluconate aldolase / (4S)-4-hydroxy-2-oxoglutarate aldolase: MON40_03015.

## Phosphate acetyltransferase-acetate kinase pathway, acetyl-CoA => acetate (module M00579, complete in this genome)
(1) Acetyl-CoA <=> Acetyl phosphate. Acetyl-CoA + Orthophosphate <=> CoA + Acetyl phosphate (R00230, EC 2.3.1.8). Catalysed by phosphate acetyltransferase: pta (MON40_09420).
(2) Acetyl phosphate <=> Acetate. ATP + Acetate <=> ADP + Acetyl phosphate (R00315, EC 2.7.2.1). Catalysed by acetate kinase: MON40_01925, MON40_02775.

## Reductive pentose phosphate cycle (Calvin cycle) (module M00165, partly present)
(1) CO2 + D-Ribulose 1,5-bisphosphate <=> 3-Phospho-D-glycerate. Reaction R00024.
(2) 3-Phospho-D-glycerate <=> 3-Phospho-D-glyceroyl phosphate. ATP + 3-Phospho-D-glycerate <=> ADP + 3-Phospho-D-glyceroyl phosphate (R01512, EC 2.7.2.3). Catalysed by phosphoglycerate kinase: MON40_01055.
(3) 3-Phospho-D-glyceroyl phosphate <=> D-Glyceraldehyde 3-phosphate. D-Glyceraldehyde 3-phosphate + Orthophosphate + NAD+ <=> 3-Phospho-D-glyceroyl phosphate + NADH + H+ (R01061, EC 1.2.1.12). Catalysed by glyceraldehyde 3-phosphate dehydrogenase (phosphorylating): gap (MON40_00385), gap (MON40_11045).
(4) D-Glyceraldehyde 3-phosphate <=> Glycerone phosphate (R01015, EC 5.3.1.1). Catalysed by triosephosphate isomerase (TIM): tpiA (MON40_11505).
(5) D-Glyceraldehyde 3-phosphate + Glycerone phosphate <=> D-Fructose 1,6-bisphosphate. D-Fructose 1,6-bisphosphate <=> Glycerone phosphate + D-Glyceraldehyde 3-phosphate (R01068, EC 4.1.2.13). Catalysed by fructose-bisphosphate aldolase, class II: fba (MON40_01520).
(6) D-Fructose 1,6-bisphosphate <=> D-Fructose 6-phosphate. D-Fructose 1,6-bisphosphate + H2O <=> D-Fructose 6-phosphate + Orthophosphate (R00762, EC 3.1.3.11). Catalysed by fructose-1,6-bisphosphatase I: MON40_07615.
(7) D-Fructose 6-phosphate + D-Glyceraldehyde 3-phosphate <=> D-Erythrose 4-phosphate + D-Xylulose 5-phosphate. Reaction R01067 (tkt), as in step 8 of module M00004.
(8) D-Erythrose 4-phosphate + Glycerone phosphate <=> Sedoheptulose 1,7-bisphosphate. Sedoheptulose 1,7-bisphosphate <=> Glycerone phosphate + D-Erythrose 4-phosphate (R01829, EC 4.1.2.13). Catalysed by fructose-bisphosphate aldolase, class II: fba.
(9) From the product of step 7: D-Erythrose 4-phosphate + D-Fructose 6-phosphate <=> Sedoheptulose 7-phosphate + D-Glyceraldehyde 3-phosphate. Reaction R08575 (tal), as in step 7 of module M00004.
(10) From the product of step 8: Sedoheptulose 1,7-bisphosphate <=> Sedoheptulose 7-phosphate. Reaction R01845.
(11) Sedoheptulose 7-phosphate + D-Glyceraldehyde 3-phosphate <=> D-Ribose 5-phosphate + D-Xylulose 5-phosphate. Reaction R01641 (tkt), as in step 6 of module M00004.
(12) D-Ribose 5-phosphate <=> D-Ribulose 5-phosphate. Reaction R01056 (rpiA, MON40_05815), as in step 5 of module M00004.
(13) From the product of step 11: D-Xylulose 5-phosphate <=> D-Ribulose 5-phosphate. Reaction R01529 (rpe), as in step 4 of module M00004.
(14) D-Ribulose 5-phosphate <=> D-Ribulose 1,5-bisphosphate. Reaction R01523.

## Reductive citrate cycle (Arnon-Buchanan cycle) (module M00173, partly present)
(1) Acetyl-CoA <=> Pyruvate. Reaction R01196 or R10866.
(2) Pyruvate <=> Phosphoenolpyruvate. ATP + Pyruvate + H2O <=> AMP + Phosphoenolpyruvate + Orthophosphate (R00199, EC 2.7.9.2). Catalysed by pyruvate, water dikinase: MON40_01105, ppsA (MON40_03940).
(3) Phosphoenolpyruvate <=> Oxaloacetate. Orthophosphate + Oxaloacetate <=> H2O + Phosphoenolpyruvate + CO2 (R00345, EC 4.1.1.31). Catalysed by phosphoenolpyruvate carboxylase: ppc (MON40_01205).
(4) Oxaloacetate <=> (S)-Malate. Reaction R00342 (MON40_05400), as in step 8 of module M00982.
(5) (S)-Malate <=> Fumarate. Reaction R01082 (MON40_09910, fumC), as in step 7 of module M00982.
(6) Fumarate <=> Succinate. Reaction R02164 (sdhA, MON40_05035, sdhC, sdhD), as in step 6 of module M00982.
(7) Succinate <=> Succinyl-CoA. ATP + Succinate + CoA <=> ADP + Orthophosphate + Succinyl-CoA (R00405, EC 6.2.1.5). Catalysed by succinyl-CoA synthetase alpha subunit: sucD (MON40_05080); succinyl-CoA synthetase beta subunit: sucC (MON40_05075).
(8) Succinyl-CoA <=> 2-Oxoglutarate. Reaction R01197.
(9) 2-Oxoglutarate <=> Isocitrate. Isocitrate + NADP+ <=> 2-Oxoglutarate + CO2 + NADPH + H+ (R00267, EC 1.1.1.42). Catalysed by isocitrate dehydrogenase: MON40_09795.
(10) Isocitrate <=> cis-Aconitate. Isocitrate <=> cis-Aconitate + H2O (R01900, EC 4.2.1.3). Catalysed by aconitate hydratase 2 / 2-methylisocitrate dehydratase: acnB.
(11) cis-Aconitate <=> Citrate. Citrate <=> cis-Aconitate + H2O (R01325, EC 4.2.1.3). Catalysed by aconitate hydratase 2 / 2-methylisocitrate dehydratase: acnB.
(12) Citrate <=> (3S)-Citryl-CoA. Reaction R01322.
(13) (3S)-Citryl-CoA <=> Oxaloacetate + Acetyl-CoA. Reaction R00354.

## Formaldehyde assimilation, serine pathway (module M00346, partly present)
(1) Glycine <=> L-Serine. 5,10-Methylenetetrahydrofolate + Glycine + H2O <=> Tetrahydrofolate + L-Serine (R00945, EC 2.1.2.1). Catalysed by glycine hydroxymethyltransferase: MON40_07665.
(2) L-Serine <=> Hydroxypyruvate. Reaction R00588.
(3) Hydroxypyruvate <=> D-Glycerate. D-Glycerate + NAD+ <=> Hydroxypyruvate + NADH + H+ (R01388, EC 1.1.1.29). Catalysed by glycerate dehydrogenase: MON40_00655.
(4) D-Glycerate <=> 2-Phospho-D-glycerate. Reaction R08572.
(5) 2-Phospho-D-glycerate <=> Phosphoenolpyruvate. 2-Phospho-D-glycerate <=> Phosphoenolpyruvate + H2O (R00658, EC 4.2.1.11). Catalysed by enolase 1/2/3: eno (MON40_06290).
(6) Phosphoenolpyruvate <=> Oxaloacetate. Reaction R00345 (ppc), as in step 3 of module M00173.
(7) Oxaloacetate <=> (S)-Malate. Reaction R00342 (MON40_05400), as in step 8 of module M00982.
(8) (S)-Malate <=> L-Malyl-CoA. Reaction R01256.
(9) L-Malyl-CoA <=> Glyoxylate. Reaction R00473.
(10) Glyoxylate <=> Glycine. Reaction R00588.

## Denitrification, nitrate => nitrogen (module M00529, partly present)
(1) Nitrate <=> Nitrite. Reaction R00798.
(2) Nitrite <=> Nitric oxide. Nitric oxide + H2O + Ferricytochrome c <=> Nitrite + Ferrocytochrome c + H+ (R00783, EC 1.7.2.1). Catalysed by nitrite reductase (NO-forming): nirK (MON40_03320). Alternatively: Nitric oxide + H2O + Oxidized azurin <=> Nitrite + Reduced azurin + H+ (R00785, EC 1.7.2.1). Catalysed by nitrite reductase (NO-forming): nirK.
(3) Nitric oxide <=> Nitrous oxide. 2 Nitric oxide + 2 Ferrocytochrome c + 2 H+ <=> Nitrous oxide + 2 Ferricytochrome c + H2O (R00294, EC 1.7.2.5). Catalysed by nitric oxide reductase subunit B: MON40_03315.
(4) Nitrous oxide <=> Nitrogen. Nitrogen + 2 Ferricytochrome c + H2O <=> Nitrous oxide + 2 Ferrocytochrome c + 2 H+ (R02804, EC 1.7.2.4). Catalysed by nitrous-oxide reductase: nosZ (MON40_09515).

## Assimilatory sulfate reduction, sulfate => H2S (module M00176, partly present)
(1) Sulfate <=> Adenylyl sulfate. ATP + Sulfate <=> Diphosphate + Adenylyl sulfate (R00529, EC 2.7.7.4). Catalysed by sulfate adenylyltransferase subunit 1: MON40_03020; sulfate adenylyltransferase subunit 2: cysD (MON40_04045).
(2) Adenylyl sulfate <=> 3'-Phosphoadenylyl sulfate. Reaction R00509.
(3) 3'-Phosphoadenylyl sulfate <=> Sulfite. Thioredoxin + 3'-Phosphoadenylyl sulfate <=> Thioredoxin disulfide + Sulfite + Adenosine 3',5'-bisphosphate (R02021, EC 1.8.4.8). Catalysed by phosphoadenosine phosphosulfate reductase: MON40_07790.
(4) Sulfite <=> Hydrogen sulfide. Hydrogen sulfide + 3 NADP+ + 3 H2O <=> Sulfite + 3 NADPH + 3 H+ (R00858, EC 1.8.1.2). Catalysed by sulfite reductase (NADPH) flavoprotein alpha-component: MON40_06830; sulfite reductase (NADPH) hemoprotein beta-component: cysI (MON40_09880).

## Further reactions
Acetyl-CoA <=> Malonyl-CoA. ATP + Acetyl-CoA + HCO3- <=> ADP + Orthophosphate + Malonyl-CoA (R00742, EC 6.4.1.2). Catalysed by acetyl-CoA carboxylase, biotin carboxylase subunit: accC (MON40_02250); acetyl-CoA carboxylase carboxyl transferase subunit alpha: MON40_08340; acetyl-CoA carboxylase carboxyl transferase subunit beta: accD (MON40_10750); acetyl-CoA carboxylase biotin carboxyl carrier protein: accB (MON40_02240).
Acetaldehyde <=> Acetyl-CoA. Acetaldehyde + CoA + NAD+ <=> Acetyl-CoA + NADH + H+ (R00228, EC 1.2.1.10). Catalysed by acetaldehyde dehydrogenase / alcohol dehydrogenase: adhE (MON40_00735).
Oxaloacetate + Acetyl-CoA <=> Citrate. Citrate + CoA <=> Acetyl-CoA + H2O + Oxaloacetate (R00351, EC 2.3.3.1, 2.3.3.5). Catalysed by citrate synthase: gltA (MON40_05045); 2-methylcitrate synthase: prpC.
Isocitrate <=> Oxalosuccinate. Isocitrate + NADP+ <=> Oxalosuccinate + NADPH + H+ (R01899, EC 1.1.1.42). Catalysed by isocitrate dehydrogenase: MON40_09795.
Oxalosuccinate <=> 2-Oxoglutarate. Oxalosuccinate <=> 2-Oxoglutarate + CO2 (R00268, EC 1.1.1.42). Catalysed by isocitrate dehydrogenase: MON40_09795.
2-Oxoglutarate <=> L-Glutamate. L-Glutamate + NADP+ + H2O <=> 2-Oxoglutarate + Ammonia + NADPH + H+ (R00248, EC 1.4.1.4). Catalysed by glutamate dehydrogenase (NADP+): gdhA (MON40_10610).
5-Oxopentanoate <=> Glutarate. 5-Oxopentanoate + NAD+ + H2O <=> Glutarate + NADH + H+ (R02401, EC 1.2.1.20). Catalysed by succinate-semialdehyde dehydrogenase / glutarate-semialdehyde dehydrogenase: MON40_04785.
L-Lysine <=> D-Lysine (R00460, EC 5.1.1.10). Catalysed by amino-acid racemase: MON40_05160.
Formate + Tetrahydrofolate <=> 10-Formyltetrahydrofolate. Tetrahydrofolate + Formate + ATP <=> ADP + Orthophosphate + 10-Formyltetrahydrofolate (R00943, EC 6.3.4.3). Catalysed by formate--tetrahydrofolate ligase: MON40_10920.
10-Formyltetrahydrofolate <=> 5,10-Methenyltetrahydrofolate. 5,10-Methenyltetrahydrofolate + H2O <=> 10-Formyltetrahydrofolate + H+ (R01655, EC 3.5.4.9). Catalysed by methylenetetrahydrofolate dehydrogenase (NADP+) / methenyltetrahydrofolate cyclohydrolase: folD (MON40_00150).
5,10-Methenyltetrahydrofolate <=> 5,10-Methylenetetrahydrofolate. 5,10-Methylenetetrahydrofolate + NADP+ <=> 5,10-Methenyltetrahydrofolate + NADPH (R01220, EC 1.5.1.5). Catalysed by methylenetetrahydrofolate dehydrogenase (NADP+) / methenyltetrahydrofolate cyclohydrolase: folD.
5,10-Methylenetetrahydrofolate <=> 5-Methyltetrahydrofolate. 5-Methyltetrahydrofolate + NAD+ <=> 5,10-Methylenetetrahydrofolate + NADH + H+ (R07168, EC 1.5.1.54). Catalysed by methylenetetrahydrofolate reductase (NADH): metF (MON40_08415).
(2R)-3-Sulfolactate <=> 3-Sulfopyruvate. (2R)-3-Sulfolactate + NAD+ <=> 3-Sulfopyruvate + NADH + H+ (R07136, EC 1.1.1.37). Catalysed by malate dehydrogenase: MON40_05400.
L-Aspartate <=> 4-Phospho-L-aspartate. ATP + L-Aspartate <=> ADP + 4-Phospho-L-aspartate (R00480, EC 2.7.2.4). Catalysed by aspartate kinase: MON40_09780.
4-Phospho-L-aspartate <=> L-Aspartate 4-semialdehyde. L-Aspartate 4-semialdehyde + Orthophosphate + NADP+ <=> 4-Phospho-L-aspartate + NADPH + H+ (R02291, EC 1.2.1.11). Catalysed by aspartate-semialdehyde dehydrogenase: asd (MON40_10980).
(S)-Malate <=> Pyruvate + CO2. (S)-Malate + NADP+ <=> Pyruvate + CO2 + NADPH + H+ (R00216, EC 1.1.1.40). Catalysed by malate dehydrogenase (oxaloacetate-decarboxylating)(NADP+): MON40_06145.
3-(Methylthio)propanoyl-CoA <=> 3-(Methylthio)acryloyl-CoA. 3-(Methylthio)propanoyl-CoA + Acceptor <=> 3-(Methylthio)acryloyl-CoA + Reduced acceptor (R11130, EC 1.3.99.41). Catalysed by 3-(methylsulfanyl)propanoyl-CoA dehydrogenase: MON40_00565.
Acetaldehyde <=> Acetate. Acetaldehyde + NAD+ + H2O <=> Acetate + NADH + H+ (R00710, EC 1.2.1.3). Catalysed by aldehyde dehydrogenase (NAD+): MON40_02800.
Glycolaldehyde <=> Glycolate. Glycolaldehyde + NAD+ + H2O <=> Glycolate + NADH + H+ (R01333, EC 1.2.1.21). Catalysed by lactaldehyde dehydrogenase / glycolaldehyde dehydrogenase: aldA (MON40_13310).
Glycolate <=> Glyoxylate. Glycolate + NAD+ <=> Glyoxylate + NADH + H+ (R00717, EC 1.1.1.29). Catalysed by glycerate dehydrogenase: MON40_00655.
Pyruvate <=> Phosphoenolpyruvate. ATP + Pyruvate <=> ADP + Phosphoenolpyruvate (R00200, EC 2.7.1.40). Catalysed by pyruvate kinase: pyk (MON40_13020).
Pyruvate <=> Acetyl-CoA. Pyruvate + CoA + NAD+ <=> Acetyl-CoA + CO2 + NADH + H+ (R00209, EC 1.2.1.104). Catalysed by pyruvate dehydrogenase E1 component: aceE (MON40_06335); dihydrolipoyl dehydrogenase: lpdA (MON40_05065), lpdA (MON40_06345), MON40_09435; pyruvate dehydrogenase E2 component (dihydrolipoyllysine-residue acetyltransferase): aceF (MON40_06340).
Pyruvate <=> Acetyl-CoA. Acetyl-CoA + Formate <=> CoA + Pyruvate (R00212, EC 2.3.1.54). Catalysed by formate C-acetyltransferase: pflB (MON40_09190).
Succinate semialdehyde <=> Succinate. Succinate semialdehyde + NAD+ + H2O <=> Succinate + NADH + H+ (R00713, EC 1.2.1.16, 1.2.1.24). Catalysed by succinate-semialdehyde dehydrogenase / glutarate-semialdehyde dehydrogenase: MON40_04785; succinate-semialdehyde dehydrogenase: MON40_06845.
Succinate semialdehyde <=> Succinate. Succinate semialdehyde + NADP+ + H2O <=> Succinate + NADPH + H+ (R00714, EC 1.2.1.16, 1.2.1.79). Catalysed by succinate-semialdehyde dehydrogenase / glutarate-semialdehyde dehydrogenase: MON40_04785; succinate-semialdehyde dehydrogenase: MON40_06845.
L-Glutamate <=> 2-Oxoglutarate. L-Glutamate + NAD+ + H2O <=> 2-Oxoglutarate + Ammonia + NADH + H+ (R00243, EC 1.4.1.2). Catalysed by glutamate dehydrogenase: MON40_03935.
2-Oxoglutarate <=> Succinyl-CoA. 2-Oxoglutarate + CoA + NAD+ <=> Succinyl-CoA + CO2 + NADH + H+ (R08549, EC 1.2.1.105). Catalysed by 2-oxoglutarate dehydrogenase E1 component: MON40_05050; dihydrolipoyl dehydrogenase: lpdA, MON40_09435; 2-oxoglutarate dehydrogenase E2 component (dihydrolipoamide succinyltransferase): odhB (MON40_05055).
L-Glutamate <=> L-Glutamyl-tRNA(Glu). tRNA(Glu) + L-Glutamate + ATP <=> L-Glutamyl-tRNA(Glu) + Diphosphate + AMP (R05578, EC 6.1.1.17). Catalysed by glutamyl-tRNA synthetase: gltX (MON40_12575).
L-Glutamyl-tRNA(Glu) <=> (S)-4-Amino-5-oxopentanoate. L-Glutamyl-tRNA(Glu) + NADPH + H+ <=> (S)-4-Amino-5-oxopentanoate + tRNA(Glu) + NADP+ (R04109, EC 1.2.1.70). Catalysed by glutamyl-tRNA reductase: hemA (MON40_09875).
(S)-4-Amino-5-oxopentanoate <=> 5-Aminolevulinate. 5-Aminolevulinate <=> (S)-4-Amino-5-oxopentanoate (R02272, EC 5.4.3.8). Catalysed by glutamate-1-semialdehyde 2,1-aminomutase: hemL (MON40_00880).
5-Aminolevulinate <=> Porphobilinogen. 2 5-Aminolevulinate <=> Porphobilinogen + 2 H2O (R00036, EC 4.2.1.24). Catalysed by porphobilinogen synthase: hemB (MON40_06940).
Porphobilinogen <=> Hydroxymethylbilane. 4 Porphobilinogen + H2O <=> Hydroxymethylbilane + 4 Ammonia (R00084, EC 2.5.1.61). Catalysed by hydroxymethylbilane synthase: hemC (MON40_04490).
Hydroxymethylbilane <=> Uroporphyrinogen III. Hydroxymethylbilane <=> Uroporphyrinogen III + H2O (R03165, EC 4.2.1.75). Catalysed by uroporphyrinogen-III synthase: MON40_05635.
Uroporphyrinogen III <=> Precorrin 2. 2 S-Adenosyl-L-methionine + Uroporphyrinogen III <=> 2 S-Adenosyl-L-homocysteine + Precorrin 2 (R03194, EC 2.1.1.107). Catalysed by uroporphyrin-III C-methyltransferase / precorrin-2 dehydrogenase / sirohydrochlorin ferrochelatase: cysG (MON40_04055); uroporphyrin-III C-methyltransferase: MON40_05630.
Precorrin 2 <=> Sirohydrochlorin. Precorrin 2 + NAD+ <=> Sirohydrochlorin + NADH + H+ (R03947, EC 1.3.1.76). Catalysed by uroporphyrin-III C-methyltransferase / precorrin-2 dehydrogenase / sirohydrochlorin ferrochelatase: cysG.
D-Ribose 5-phosphate <=> 5-Phospho-alpha-D-ribose 1-diphosphate. ATP + D-Ribose 5-phosphate <=> AMP + 5-Phospho-alpha-D-ribose 1-diphosphate (R01049, EC 2.7.6.1). Catalysed by ribose-phosphate pyrophosphokinase: MON40_05795.
L-Serine <=> O-Acetyl-L-serine. L-Serine + Acetyl-CoA <=> O-Acetyl-L-serine + CoA (R00586, EC 2.3.1.30). Catalysed by serine O-acetyltransferase: cysE (MON40_09545).
Hydrogen sulfide + O-Acetyl-L-serine <=> Acetate + L-Cysteine. O-Acetyl-L-serine + Hydrogen sulfide <=> L-Cysteine + Acetate (R00897, EC 2.5.1.47). Catalysed by cysteine synthase: cysK (MON40_05005).
L-Serine <=> 5,10-Methylenetetrahydromethanopterin. L-Serine + 5,6,7,8-Tetrahydromethanopterin <=> 5,10-Methylenetetrahydromethanopterin + Glycine + H2O (R09099, EC 2.1.2.1). Catalysed by glycine hydroxymethyltransferase: MON40_07665.
2-Phospho-D-glycerate <=> 3-Phospho-D-glycerate (R01518, EC 5.4.2.11). Catalysed by 2,3-bisphosphoglycerate-dependent phosphoglycerate mutase: MON40_09905.
alpha-D-Glucose 6-phosphate <=> beta-D-Fructose 6-phosphate (R02740, EC 5.3.1.9). Catalysed by glucose-6-phosphate isomerase: pgi.
4-Hydroxybenzoate <=> Phenol. 4-Hydroxybenzoate <=> Phenol + CO2 (R01238, EC 4.1.1.61). Catalysed by flavin prenyltransferase: MON40_12590.
S-Formylglutathione <=> Formate. S-Formylglutathione + H2O <=> Formate + Glutathione (R00527, EC 3.1.2.12). Catalysed by S-formylglutathione hydrolase: fghA (MON40_07750).
D-Gluconic acid <=> 6-Phospho-D-gluconate. ATP + D-Gluconic acid <=> ADP + 6-Phospho-D-gluconate (R01737, EC 2.7.1.12). Catalysed by gluconokinase: MON40_02385.
L-Aspartate 4-semialdehyde <=> (2S,4S)-4-Hydroxy-2,3,4,5-tetrahydrodipicolinate. L-Aspartate 4-semialdehyde + Pyruvate <=> (2S,4S)-4-Hydroxy-2,3,4,5-tetrahydrodipicolinate + H2O (R10147, EC 4.3.3.7). Catalysed by 4-hydroxy-tetrahydrodipicolinate synthase: dapA (MON40_08720).
Ammonia <=> L-Glutamine. ATP + L-Glutamate + Ammonia <=> ADP + Orthophosphate + L-Glutamine (R00253, EC 6.3.1.2). Catalysed by glutamine synthetase: glnA (MON40_11230).
Acrylic acid <=> Acrylamide. Acrylic acid + Ammonia <=> Acrylamide + H2O (R05551, EC 3.5.1.4). Catalysed by amidase: MON40_02105.
O-Succinyl-L-homoserine + Hydrogen sulfide <=> L-Homocysteine + Succinate (R01288, EC 2.5.1.48, 2.5.1.-). Catalysed by cystathionine gamma-synthase: MON40_09165; O-succinylhomoserine sulfhydrylase: metZ (MON40_02965).
D-Glucose 1-phosphate <=> UDP-glucose. UTP + D-Glucose 1-phosphate <=> Diphosphate + UDP-glucose (R00289, EC 2.7.7.9). Catalysed by UTP--glucose-1-phosphate uridylyltransferase: galU (MON40_05990).
O-Phospho-L-serine <=> L-Serine. O-Phospho-L-serine + H2O <=> L-Serine + Orthophosphate (R00582, EC 3.1.3.3). Catalysed by phosphoserine phosphatase: serB (MON40_12245).
(R)-Lactate <=> Pyruvate. (R)-Lactate + NAD+ <=> Pyruvate + NADH + H+ (R00704, EC 1.1.1.28). Catalysed by D-lactate dehydrogenase (quinone): dld (MON40_05940).
Ethanol <=> Acetaldehyde. Ethanol + NAD+ <=> Acetaldehyde + NADH + H+ (R00754, EC 1.1.1.1). Catalysed by acetaldehyde dehydrogenase / alcohol dehydrogenase: adhE; alcohol dehydrogenase, propanol-preferring: adhP (MON40_02795).
D-Fructose 1-phosphate <=> Glycerone phosphate. D-Fructose 1-phosphate <=> Glycerone phosphate + D-Glyceraldehyde (R02568, EC 4.1.2.13). Catalysed by fructose-bisphosphate aldolase, class II: fba.
alpha-D-Glucose <=> beta-D-Glucose (R01602, EC 5.1.3.3). Catalysed by aldose 1-epimerase: MON40_04375.
beta-D-Glucose <=> beta-D-Glucose 6-phosphate. ATP + beta-D-Glucose <=> ADP + beta-D-Glucose 6-phosphate (R01600, EC 2.7.1.2). Catalysed by glucokinase: MON40_02995.
alpha-D-Glucose <=> alpha-D-Glucose 6-phosphate. ATP + alpha-D-Glucose <=> ADP + alpha-D-Glucose 6-phosphate (R01786, EC 2.7.1.2). Catalysed by glucokinase: MON40_02995.
D-Glucose 1-phosphate <=> alpha-D-Glucose 6-phosphate (R00959, EC 5.4.2.2). Catalysed by phosphomannomutase / phosphoglucomutase: MON40_09080.
Butanal <=> Butanoyl-CoA. Butanal + CoA + NAD+ <=> Butanoyl-CoA + NADH + H+ (R01172, EC 1.2.1.10). Catalysed by acetaldehyde dehydrogenase / alcohol dehydrogenase: adhE.
Pyridoxamine <=> Pyridoxal. Pyridoxamine + H2O + Oxygen <=> Pyridoxal + Ammonia + Hydrogen peroxide (R01710, EC 1.4.3.5). Catalysed by pyridoxamine 5'-phosphate oxidase: pdxH (MON40_04390).
Pyridoxine <=> Pyridoxal. Pyridoxine + Oxygen <=> Pyridoxal + Hydrogen peroxide (R01711, EC 1.4.3.5). Catalysed by pyridoxamine 5'-phosphate oxidase: pdxH.
L-Homoserine <=> O-Phospho-L-homoserine. ATP + L-Homoserine <=> ADP + O-Phospho-L-homoserine (R01771, EC 2.7.1.39). Catalysed by homoserine kinase type II: thrB (MON40_06445).
O-Phospho-L-homoserine <=> L-Threonine. O-Phospho-L-homoserine + H2O <=> L-Threonine + Orthophosphate (R01466, EC 4.2.3.1). Catalysed by threonine synthase: thrC (MON40_06180).
L-Homoserine <=> L-Aspartate 4-semialdehyde. L-Homoserine + NAD+ <=> L-Aspartate 4-semialdehyde + NADH + H+ (R01773, EC 1.1.1.3). Catalysed by homoserine dehydrogenase: MON40_05560.
L-Homoserine <=> L-Aspartate 4-semialdehyde. L-Homoserine + NADP+ <=> L-Aspartate 4-semialdehyde + NADPH + H+ (R01775, EC 1.1.1.3). Catalysed by homoserine dehydrogenase: MON40_05560.
L-Homoserine <=> O-Succinyl-L-homoserine. Succinyl-CoA + L-Homoserine <=> CoA + O-Succinyl-L-homoserine (R01777, EC 2.3.1.46). Catalysed by homoserine O-acetyltransferase/O-succinyltransferase: MON40_07030.
(S)-Lactaldehyde <=> (S)-Lactate. (S)-Lactaldehyde + NAD+ + H2O <=> (S)-Lactate + NADH + H+ (R01446, EC 1.2.1.22). Catalysed by lactaldehyde dehydrogenase / glycolaldehyde dehydrogenase: aldA.
(S)-Lactate <=> Pyruvate. (S)-Lactate + NAD+ <=> Pyruvate + NADH + H+ (R00703, EC 1.1.1.27). Catalysed by L-lactate dehydrogenase: MON40_04360.
4-Hydroxyphenylacetate <=> 3,4-Dihydroxyphenylacetate. 4-Hydroxyphenylacetate + Oxygen + NADH + H+ <=> 3,4-Dihydroxyphenylacetate + NAD+ + H2O (R02698, EC 1.14.14.9). Catalysed by flavin reductase (NADH): hpaC (MON40_02460).
N-Succinyl-LL-2,6-diaminoheptanedioate <=> LL-2,6-Diaminoheptanedioate. N-Succinyl-LL-2,6-diaminoheptanedioate + H2O <=> Succinate + LL-2,6-Diaminoheptanedioate (R02734, EC 3.5.1.18). Catalysed by succinyl-diaminopimelate desuccinylase: dapE (MON40_02840).
LL-2,6-Diaminoheptanedioate <=> meso-2,6-Diaminoheptanedioate (R02735, EC 5.1.1.7). Catalysed by diaminopimelate epimerase: dapF (MON40_04995).
meso-2,6-Diaminoheptanedioate <=> L-Lysine. meso-2,6-Diaminoheptanedioate <=> L-Lysine + CO2 (R00451, EC 4.1.1.20). Catalysed by diaminopimelate decarboxylase: lysA (MON40_00015).
D-Allose 6-phosphate <=> D-Allulose 6-phosphate (R09030, EC 5.3.1.6). Catalysed by ribose 5-phosphate isomerase B: MON40_05815.
O-Phospho-L-serine <=> 3-Phosphonooxypyruvate. O-Phospho-L-serine + 2-Oxoglutarate <=> 3-Phosphonooxypyruvate + L-Glutamate (R04173, EC 2.6.1.52). Catalysed by phosphoserine aminotransferase: serC (MON40_03265).
2,3,4,5-Tetrahydrodipicolinate <=> (2S,4S)-4-Hydroxy-2,3,4,5-tetrahydrodipicolinate. 2,3,4,5-Tetrahydrodipicolinate + NAD+ + H2O <=> (2S,4S)-4-Hydroxy-2,3,4,5-tetrahydrodipicolinate + NADH + H+ (R04198, EC 1.17.1.8). Catalysed by 4-hydroxy-tetrahydrodipicolinate reductase: dapB (MON40_02195).
2,3,4,5-Tetrahydrodipicolinate <=> (2S,4S)-4-Hydroxy-2,3,4,5-tetrahydrodipicolinate. 2,3,4,5-Tetrahydrodipicolinate + NADP+ + H2O <=> (2S,4S)-4-Hydroxy-2,3,4,5-tetrahydrodipicolinate + NADPH + H+ (R04199, EC 1.17.1.8). Catalysed by 4-hydroxy-tetrahydrodipicolinate reductase: dapB.
2,3,4,5-Tetrahydrodipicolinate <=> N-Succinyl-2-L-amino-6-oxoheptanedioate. Succinyl-CoA + 2,3,4,5-Tetrahydrodipicolinate + H2O <=> CoA + N-Succinyl-2-L-amino-6-oxoheptanedioate (R04365, EC 2.3.1.117). Catalysed by 2,3,4,5-tetrahydropyridine-2,6-dicarboxylate N-succinyltransferase: dapD (MON40_10995).
N-Succinyl-LL-2,6-diaminoheptanedioate <=> N-Succinyl-2-L-amino-6-oxoheptanedioate. N-Succinyl-LL-2,6-diaminoheptanedioate + 2-Oxoglutarate <=> N-Succinyl-2-L-amino-6-oxoheptanedioate + L-Glutamate (R04475, EC 2.6.1.17). Catalysed by acetylornithine/N-succinyldiaminopimelate aminotransferase: MON40_06330; N-succinyldiaminopimelate aminotransferase: dapC (MON40_06905).
Chloroacetaldehyde <=> Chloroacetic acid. Chloroacetaldehyde + NAD+ + H2O <=> Chloroacetic acid + NADH + H+ (R05286, EC 1.2.1.3). Catalysed by aldehyde dehydrogenase (NAD+): MON40_02800.
trans-3-Chloro-2-propene-1-ol <=> trans-3-Chloroallyl aldehyde. trans-3-Chloro-2-propene-1-ol + NAD+ <=> trans-3-Chloroallyl aldehyde + NADH + H+ (R05233, EC 1.1.1.1). Catalysed by acetaldehyde dehydrogenase / alcohol dehydrogenase: adhE; alcohol dehydrogenase, propanol-preferring: adhP.
trans-3-Chloroallyl aldehyde <=> trans-3-Chloroacrylic acid. trans-3-Chloroallyl aldehyde + H2O <=> trans-3-Chloroacrylic acid + 2 H+ (R05237, EC 1.2.1.3). Catalysed by aldehyde dehydrogenase (NAD+): MON40_02800.
cis-3-Chloro-2-propene-1-ol <=> cis-3-Chloroallyl aldehyde. cis-3-Chloro-2-propene-1-ol + NAD+ <=> cis-3-Chloroallyl aldehyde + NADH + H+ (R05234, EC 1.1.1.1). Catalysed by acetaldehyde dehydrogenase / alcohol dehydrogenase: adhE; alcohol dehydrogenase, propanol-preferring: adhP.
cis-3-Chloroallyl aldehyde <=> cis-3-Chloroacrylic acid. cis-3-Chloroallyl aldehyde + H2O <=> cis-3-Chloroacrylic acid + 2 H+ (R05238, EC 1.2.1.3). Catalysed by aldehyde dehydrogenase (NAD+): MON40_02800.
1-Hydroxymethylnaphthalene <=> 1-Naphthaldehyde. 1-Hydroxymethylnaphthalene + NAD+ <=> 1-Naphthaldehyde + NADH + H+ (R06917, EC 1.1.1.1). Catalysed by acetaldehyde dehydrogenase / alcohol dehydrogenase: adhE; alcohol dehydrogenase, propanol-preferring: adhP.
(2-Naphthyl)methanol <=> 2-Naphthaldehyde. (2-Naphthyl)methanol + NAD+ <=> 2-Naphthaldehyde + NADH + H+ (R06927, EC 1.1.1.1). Catalysed by acetaldehyde dehydrogenase / alcohol dehydrogenase: adhE; alcohol dehydrogenase, propanol-preferring: adhP.
2-Phenylacetamide <=> Phenylacetic acid. 2-Phenylacetamide + H2O <=> Phenylacetic acid + Ammonia (R02540, EC 3.5.1.4). Catalysed by amidase: MON40_02105.
Benzamide <=> Benzoate. Benzamide + H2O <=> Benzoate + Ammonia (R05590, EC 3.5.1.4). Catalysed by amidase: MON40_02105.
Trinitrotoluene <=> 4-Hydroxylamino-2,6-dinitrotoluene. Trinitrotoluene + 2 NADPH + 2 H+ <=> 4-Hydroxylamino-2,6-dinitrotoluene + 2 NADP+ + H2O (R08014, EC 1.-.-.-). Catalysed by nitroreductase / dihydropteridine reductase: MON40_10055.
Trinitrotoluene <=> 4-Hydroxylamino-2,6-dinitrotoluene. Trinitrotoluene + 2 NADH + 2 H+ <=> 4-Hydroxylamino-2,6-dinitrotoluene + 2 NAD+ + H2O (R08017, EC 1.-.-.-). Catalysed by nitroreductase / dihydropteridine reductase: MON40_10055.
Trinitrotoluene <=> 2-Hydroxylamino-4,6-dinitrotoluene. Trinitrotoluene + 2 NADH + 2 H+ <=> 2-Hydroxylamino-4,6-dinitrotoluene + 2 NAD+ + H2O (R08042, EC 1.-.-.-). Catalysed by nitroreductase / dihydropteridine reductase: MON40_10055.

## Other genes on the map
fdx (MON40_08395): ferredoxin, 2Fe-2S [K04755]

## Modules complete in this genome
Pentose phosphate pathway (Pentose phosphate cycle) (M00004)
Pentose phosphate pathway, oxidative phase, glucose-6P => ribulose-5P (M00006)
Pentose phosphate pathway, non-oxidative phase, fructose-6P => ribose-5P (M00007)
Entner-Doudoroff pathway, glucose-6P => glyceraldehyde-3P + pyruvate (M00008)
Phosphate acetyltransferase-acetate kinase pathway, acetyl-CoA => acetate (M00579)
CAM (Crassulacean acid metabolism), dark (M00168)
Methylcitrate cycle (M00982)

## Related pathways
Glycolysis / Gluconeogenesis; Citrate cycle (TCA cycle); Pentose phosphate pathway; Fructose and mannose metabolism; Purine metabolism; Glycine, serine and threonine metabolism; Lysine biosynthesis; Lysine degradation; Tyrosine metabolism; Phenylalanine metabolism; Inositol phosphate metabolism; Pyruvate metabolism; Chloroalkane and chloroalkene degradation; Naphthalene degradation; Aminobenzoate degradation; Glyoxylate and dicarboxylate metabolism; Nitrotoluene degradation; Styrene degradation; Methane metabolism; Carbon fixation by Calvin cycle; Other carbon fixation pathways; Vitamin B6 metabolism; Nicotinate and nicotinamide metabolism; Nitrogen metabolism; Sulfur metabolism
